JB_bin_12_pep (JianfengLiu1/Biohydrogen_GEMs_iMeta): Cell Envelope Biosynthesis
Organism: an organism or community that the file does not name
14 reactions and 11 genes.
The model file names no subsystems; reactions are grouped by the subsystem or pathway that their identifiers have in BiGG, VMH, KEGG or MetaCyc, so a group may be only a fragment of its pathway.

1. D-alanine-D-alanine ligase (reversible) (ALAALAr), EC 6.3.2.4
   2 D-Alanine + ATP <=> ADP + D-Alanyl-D-alanine + H+ + Phosphate  (cytosol)
   Genes: JB_bin_12_GM000623
   Rhea 11224, 11225; KEGG R01150; MetaNetX MNXR95678

2. UDP-N-acetylmuramoyl-L-alanyl-D-glutamyl-meso-2,6-diaminopimeloyl-D-alanyl-D-alanine synthetase (UGMDDS), EC 6.3.2.10
   D-Alanyl-D-alanine + ATP + UDP-N-acetylmuramoyl-L-alanyl-D-gamma-glutamyl-meso-2,6-diaminopimelate => ADP + H+ + Phosphate + UDP-N-acetylmuramoyl-L-alanyl-D-glutamyl-meso-2,6-diaminopimeloyl-D-alanyl-D-alanine  (cytosol)
   Genes: JB_bin_12_GM000080
   MetaNetX MNXR105094

3. Phospho-N-acetylmuramoyl-pentapeptide-transferase (meso-2,6-diaminopimelate) (PAPPT3), EC 2.7.8.13
   Undecaprenyl phosphate + UDP-N-acetylmuramoyl-L-alanyl-D-glutamyl-meso-2,6-diaminopimeloyl-D-alanyl-D-alanine => Undecaprenyl-diphospho-N-acetylmuramoyl-L-alanyl-D-glutamyl-meso-2,6-diaminopimeloyl-D-alanyl-D-alanine + UMP  (cytosol)
   Genes: JB_bin_12_GM001032
   MetaNetX MNXR102373

4. UDP-N-acetylglucosamine-N-acetylmuramyl-(pentapeptide)pyrophosphoryl-undecaprenol N-acetylglucosamine transferase (UAGPT3), EC 2.4.1.227
   UDP-N-acetyl-D-glucosamine + Undecaprenyl-diphospho-N-acetylmuramoyl-L-alanyl-D-glutamyl-meso-2,6-diaminopimeloyl-D-alanyl-D-alanine => H+ + Undecaprenyl-diphospho-N-acetylmuramoyl-(N-acetylglucosamine)-L-ala-D-glu-meso-2,6-diaminopimeloyl-D-ala-D-ala + UDP  (cytosol)
   Genes: JB_bin_12_GM000633
   Rhea 31227, 31228; KEGG R05032, R06174; MetaNetX MNXR139325

5. Glucosamine-1-phosphate N-acetyltransferase (G1PACT), EC 2.3.1.157, 2.3.1.4
   Acetyl-CoA + D-Glucosamine 1-phosphate => N-Acetyl-D-glucosamine 1-phosphate + CoA + H+  (cytosol)
   Genes: JB_bin_12_GM000126
   MetaNetX MNXR99841

6. UDP-N-acetylglucosamine diphosphorylase (UAGDP), EC 2.7.7.23
   N-Acetyl-D-glucosamine 1-phosphate + H+ + UTP => Diphosphate + UDP-N-acetyl-D-glucosamine  (cytosol)
   Genes: JB_bin_12_GM000126
   MetaNetX MNXR105033

7. UDP-N-acetylglucosamine 1-carboxyvinyltransferase (UAGCVT), EC 2.5.1.7
   Phosphoenolpyruvate + UDP-N-acetyl-D-glucosamine => Phosphate + UDP-N-acetyl-3-O-(1-carboxyvinyl)-D-glucosamine  (cytosol)
   Genes: JB_bin_12_GM000533
   Rhea 18681, 18682; KEGG R00660; MetaNetX MNXR105032

8. UDP-N-acetylenolpyruvoylglucosamine reductase (UAPGR), EC 1.3.1.98
   H+ + NADPH + UDP-N-acetyl-3-O-(1-carboxyvinyl)-D-glucosamine => NADP+ + UDP-N-acetylmuramate  (cytosol)
   Rhea 12248, 12249; KEGG R03192; MetaNetX MNXR141027

9. UTP-glucose-1-phosphate uridylyltransferase (irreversible) (GALUi), EC 2.7.7.64, 2.7.7.9
   D-Glucose 1-phosphate + H+ + UTP => Diphosphate + UDPglucose  (cytosol)
   Genes: JB_bin_12_GM000939
   Rhea 19889, 19890; KEGG R00289; MetaNetX MNXR143121

10. Glutamine-fructose-6-phosphate transaminase (GF6PTA), EC 2.6.1.16
   D-Fructose 6-phosphate + L-Glutamine => D-Glucosamine 6-phosphate + L-Glutamate  (cytosol)
   Genes: JB_bin_12_GM000378
   MetaNetX MNXR100107

11. Phosphoglucosamine mutase (PGAMT), EC 5.4.2.10
   D-Glucosamine 1-phosphate <=> D-Glucosamine 6-phosphate  (cytosol)
   Genes: JB_bin_12_GM000731
   Rhea 23424, 23425; KEGG R02060; MetaNetX MNXR102526

12. Glutamate racemase (GLUR), EC 5.1.1.3
   D-Glutamate <=> L-Glutamate  (cytosol)
   Genes: JB_bin_12_GM000217
   Rhea 12813, 12814; KEGG R00260; MetaNetX MNXR100288

13. Undecaprenyl-diphosphatase (UDCPDP)
   H2O + Undecaprenyl diphosphate => H+ + Phosphate + Undecaprenyl phosphate  (cytosol)
   Genes: JB_bin_12_GM001055
   Rhea 17069, 17070; MetaNetX MNXR105042

Boundary reactions, extracellular space, leaves the system: Undecaprenyl phosphate.

Genes: JB_bin_12_GM000623, JB_bin_12_GM000126, JB_bin_12_GM000939, JB_bin_12_GM000378, JB_bin_12_GM000217, JB_bin_12_GM001032, JB_bin_12_GM000731, JB_bin_12_GM000533, JB_bin_12_GM000633, JB_bin_12_GM001055, JB_bin_12_GM000080